A KEGG organism pathway
Organism: Enterobacter sp. R4-368 (Prokaryotes > Bacteria > Enterobacteria > Enterobacter)
Projected from a reference pathway through KEGG orthologs, so not all of it need apply to this organism.

[Genes]
- H650_08725: 16S ribosomal RNA [K01977]
- H650_12855: 16S ribosomal RNA [K01977]
- H650_15265: 16S ribosomal RNA [K01977]
- H650_15920: 16S ribosomal RNA [K01977]
- H650_15965: 16S ribosomal RNA [K01977]
- H650_16390: 16S ribosomal RNA [K01977]
- H650_16605: 16S ribosomal RNA [K01977]
- H650_19785: 16S ribosomal RNA [K01977]
- H650_19820: 16S ribosomal RNA [K01977]
- H650_08715: 23S ribosomal RNA [K01980]
- H650_12840: 23S ribosomal RNA [K01980]
- H650_15280: 23S ribosomal RNA [K01980]
- H650_15935: 23S ribosomal RNA [K01980]
- H650_16400: 23S ribosomal RNA [K01980]
- H650_16615: 23S ribosomal RNA [K01980]
- H650_19795: 23S ribosomal RNA [K01980]
- H650_08710: 5S ribosomal RNA [K01985]
- H650_12825: 5S ribosomal RNA [K01985]
- H650_12835: 5S ribosomal RNA [K01985]
- H650_15285: 5S ribosomal RNA [K01985]
- H650_15940: 5S ribosomal RNA [K01985]
- H650_16405: 5S ribosomal RNA [K01985]
- H650_16425: 5S ribosomal RNA [K01985]
- H650_16620: 5S ribosomal RNA [K01985]
- H650_16630: 5S ribosomal RNA [K01985]
- H650_19800: 5S ribosomal RNA [K01985]
- H650_19825: 5S ribosomal RNA [K01985]
- rpsA (H650_23380): 30S ribosomal protein S1 [K02945]
- H650_19625: 30S ribosomal protein S2 [K02967]
- H650_13040: 30S ribosomal protein S3 [K02982]
- H650_12950: 30S ribosomal protein S4 [K02986]
- H650_12985: 30S ribosomal protein S5 [K02988]
- rpsF (H650_17645): 30S ribosomal protein S6 [K02990]
- H650_13100: 30S ribosomal protein S7 [K02992]
- H650_13000: 30S ribosomal protein S8 [K02994]
- H650_12615: 30S ribosomal protein S9 [K02996]
- rpsJ (H650_13075): 30S ribosomal protein S10 [K02946]
- H650_12955: 30S ribosomal protein S11 [K02948]
- H650_13105: 30S ribosomal protein S12 [K02950]
- H650_12960: 30S ribosomal protein S13 [K02952]
- rpsN (H650_13005): 30S ribosomal protein S14 [K02954]
- H650_12310: 30S ribosomal protein S15 [K02956]
- H650_08935: 30S ribosomal protein S16 [K02959]
- H650_13025: 30S ribosomal protein S17 [K02961]
- rpsR (H650_17655): 30S ribosomal protein S18 [K02963]
- rpsS (H650_13050): 30S ribosomal protein S19 [K02965]
- H650_19010: 30S ribosomal protein S20 [K02968]
- rpsU (H650_11740): 30S ribosomal protein S21 [K02970]
- H650_16490: 50S ribosomal protein L1 [K02863]
- H650_13055: 50S ribosomal protein L2 [K02886]
- H650_13070: 50S ribosomal protein L3 [K02906]
- rplD (H650_13065): 50S ribosomal protein L4 [K02926]
- H650_13010: 50S ribosomal protein L5 [K02931]
- H650_12995: 50S ribosomal protein L6 [K02933]
- rplI (H650_17660): 50S ribosomal protein L9 [K02939]
- rplJ (H650_16495): 50S ribosomal protein L10 [K02864]
- H650_16485: 50S ribosomal protein L11 [K02867]
- H650_16500: 50S ribosomal protein L7/L12 [K02935]
- H650_12620: 50S ribosomal protein L13 [K02871]
- H650_13020: 50S ribosomal protein L14 [K02874]
- H650_12975: 50S ribosomal protein L15 [K02876]
- H650_13035: 50S ribosomal protein L16 [K02878]
- rplQ (H650_12940): 50S ribosomal protein L17 [K02879]
- H650_12990: 50S ribosomal protein L18 [K02881]
- H650_08920: 50S ribosomal protein L19 [K02884]
- rplT (H650_04290): 50S ribosomal protein L20 [K02887]
- rplU (H650_12465): 50S ribosomal protein L21 [K02888]
- H650_13045: 50S ribosomal protein L22 [K02890]
- rplW (H650_13060): 50S ribosomal protein L23 [K02892]
- rplX (H650_13015): 50S ribosomal protein L24 [K02895]
- H650_06695: 50S ribosomal protein L25 [K02897]
- rpmA (H650_12460): 50S ribosomal protein L27 [K02899]
- H650_14520: 50S ribosomal protein L28 [K02902]
- H650_13030: 50S ribosomal protein L29 [K02904]
- rpmD (H650_12980): 50S ribosomal protein L30 [K02907]
- rpmE (H650_15800): 50S ribosomal protein L31 [K02909]
- H650_20870: 50S ribosomal protein L31 [K02909]
- rpmF (H650_24540): 50S ribosomal protein L32 [K02911]
- rpmG (H650_14515): 50S ribosomal protein L33 [K02913]
- H650_04295: 50S ribosomal protein L35 [K02916]
- H650_12965: 50S ribosomal protein L36 [K02919]
- rpmJ (H650_20875): 50S ribosomal protein L36 [K02919]

This pathway is Ribosome - Enterobacter sp. R4-368.
KEGG pathway enr03010
Class: Genetic Information Processing > Translation
